Gut microbiome atlas model msp_0275: Drug metabolism - cytochrome P450
Organism: Prevotella stercorea (metagenomic species pangenome msp_0275)
3 reactions.
The model file names no subsystems; reactions are grouped by the subsystem or pathway that their identifiers have in BiGG, VMH, KEGG or MetaCyc, so a group may be only a fragment of its pathway.

- NADH + H+ + Aldophosphamide <=> NAD + Alcophosphamide in the cytosol. alcophosphamide:NAD+ oxidoreductase (EC 1.1.1.1), no gene assigned.
- NADH + H+ + 3-Carbamoyl-2-phenylpropionaldehyde => NAD + 2-Phenyl-1,3-propanediol monocarbamate in the cytosol. 2-phenyl-1,3-propanediol monocarbamate:NAD+ oxidoreductase (EC 1.1.1.1), no gene assigned.
- NADH + H+ + 5-Phenyl-1,3-oxazinane-2,4-dione => NAD + 4-Hydroxy-5-phenyltetrahydro-1,3-oxazin-2-one in the cytosol. 4-hydroxy-5-phenyltetrahydro-1,3-oxazin-2-one:NAD+ oxidoreductase (EC 1.1.1.1), no gene assigned.